AGORA2 Lactobacillus rhamnosus Lc 705: Glycine, serine, alanine, and threonine metabolism
Organism: Lactobacillus rhamnosus Lc 705
12 reactions and 17 genes.
Reactions are grouped by the subsystem they have in other AGORA2 strains.

reaction | equation | compartment | EC | gene rule | PMID
ASPKi: aspartate kinase, irreversible | L-aspartate + ATP => 4-Phospho-L-aspartate + ADP | cytoplasm | - | 568704.3.2008.peg or 568704.3.95.peg | -
ASAD: aspartate-semialdehyde dehydrogenase | L-Aspartate 4-semialdehyde + NADP+ + phosphate <=> 4-Phospho-L-aspartate + H+ + NADPH | cytoplasm | 1.2.1.11 | 568704.3.97_2.peg | -
CHOLD: choline dehydrogenase | Choline + NAD+ => betaine aldehyde + H+ + NADH | cytoplasm | 1.1.1.-, 1.1.1.1 | WP_014571741.1 or LC705_RS03565 or LC705_RS12665 | -
CYSTS2: L-Serine hydro-lyase (adding homocysteine) | Hydrogen sulfide + L-serine => L-cysteine + H2O | cytoplasm | - | LC705_RS14000 | -
GCCb: glycine cleavage complex | S-Aminomethyldihydrolipoylprotein + 5,6,7,8-Tetrahydrofolate => Dihydrolipolprotein + 5,10-Methylenetetrahydrofolate + Ammonium | cytoplasm | 2.1.2.10 | (LC705_RS05820 and unknown gene) or purN or LC705_RS08570 | -
GCCc: glycine-cleavage complex | Dihydrolipolprotein + NAD+ => H+ + Lipoylprotein + NADH | cytoplasm | 1.8.1.4 | (unknown gene and LC705_RS05820) or (LC705_RS05820 and unknown genes | -
GHMT2r: Glycine Hydroxymethyltransferase, Reversible | L-serine + 5,6,7,8-Tetrahydrofolate <=> Glycine + H2O + 5,10-Methylenetetrahydrofolate | cytoplasm | 2.1.2.1 | 568704.3.1086.peg | -
HSDx: homoserine dehydrogenase (NADH) | L-homoserine + NAD+ <=> L-Aspartate 4-semialdehyde + H+ + NADH | cytoplasm | 1.1.1.3 | 568704.3.2007.peg | -
HSDy: homoserine dehydrogenase (NADPH) | L-homoserine + NADP+ <=> L-Aspartate 4-semialdehyde + H+ + NADPH | cytoplasm | 1.1.1.3 | 568704.3.2007.peg | -
HSK: homoserine kinase | ATP + L-homoserine => ADP + H+ + O-phosphonato-L-homoserine(2-) | cytoplasm | 2.7.1.39 | 568704.3.2004_6.peg | -
THRS: Threonine Synthase | H2O + O-phosphonato-L-homoserine(2-) => phosphate + L-threonine | cytoplasm | 4.2.3.1 | 568704.3.2006.peg | -
PGCDr: 3-Phospho-D-glycerateNAD+ 2-oxidoreductase | 3-Phospho-D-glycerate + NAD+ <=> 3-phosphonatooxypyruvate(3-) + H+ + NADH | cytoplasm | 1.1.1.95 | 568704.3.1380.peg or 568704.3.2661.peg or 568704.3.371.peg | -

Genes: 568704.3.97_2.peg, 568704.3.2008.peg, 568704.3.95.peg, WP_014571741.1, LC705_RS03565, LC705_RS12665, LC705_RS14000, LC705_RS05820, purN, LC705_RS08570, 568704.3.1086.peg, 568704.3.2007.peg, 568704.3.2004_6.peg, 568704.3.1380.peg, 568704.3.2661.peg, 568704.3.371.peg, 568704.3.2006.peg